One subsystem of Path2Models BMID000000142581, a genome-scale metabolic model of Listeria monocytogenes SLCC2372: 1 reaction and 1 gene.
The model assigns no subsystems; reactions are grouped by the KEGG pathway of their KEGG reaction, so a group may be only a fragment of its pathway. Arrows are two-way because the pipeline did not curate directions.

1. dTDPglucose 4,6-hydro-lyase, EC 4.2.1.46
   H2O + dTDP-4-dehydro-6-deoxy-alpha-D-glucose <-> dTDP-alpha-D-glucose  (intracellular)
   Genes: LMOSLCC2372_1097
   KEGG R06513

Subsystem: Biosynthesis of vancomycin group antibiotics